halo_keggmodel_1 (Halo-GEM): Isoquinoline alkaloid biosynthesis
Organism: an organism that the file does not name
9 reactions and 5 genes.

- 2-Oxoglutarate + L-Tyrosine <=> L-Glutamate + 3-(4-Hydroxyphenyl)pyruvate in the system. L-tyrosine:2-oxoglutarate aminotransferase (EC 2.6.1.1, 2.6.1.5, 2.6.1.9, 2.6.1.57), encoded by g1277 or g2636 or g2312 or g3648. Included by getKEGGModelFromOrganism (using HMMs)
- H2O + Oxygen + Dopamine <=> Ammonia + Hydrogen peroxide + 3,4-Dihydroxyphenylacetaldehyde in the system. 4-(2-Aminoethyl)-1,2-benzenediol:oxygen oxidoreductase(deaminating)(flavin-containing) (EC 1.4.3.4, 1.4.3.21, 1.4.9.2), encoded by g2083. Included by getKEGGModelFromOrganism (using HMMs)
- 6-Hydroxyprotopine <=> 2 H2O + Dihydrosanguinarine in the system. rxn03216, no gene assigned. Included by getKEGGModelFromOrganism (using HMMs). Spontaneous reaction
- 7-O-Acetylsalutaridinol <=> Acetate + Thebaine in the system. rxn11618, no gene assigned. Included by getKEGGModelFromOrganism (using HMMs). Spontaneous reaction
- Deacetylipecoside => Demethylalangiside in the system. rxn04116, no gene assigned. Included by getKEGGModelFromOrganism (using HMMs). Spontaneous reaction
- Deacetylisoipecoside => Demethylisoalangiside in the system. rxn04118, no gene assigned. Included by getKEGGModelFromOrganism (using HMMs). Spontaneous reaction
- Papaveroxine <=> Narcotine hemiacetal in the system. R10018, no gene assigned. Included by getKEGGModelFromOrganism (using HMMs). Spontaneous reaction
- (13S,14R)-1,8-Dihydroxy-13-O-acetyl-N-methylcanadine <=> H+ + 4'-O-Desmethyl-3-O-acetylpapaveroxine in the system. R11691, no gene assigned. Included by getKEGGModelFromOrganism (using HMMs). Spontaneous reaction
- 4'-O-Desmethylpapaveroxine <=> Narcotoline hemiacetal in the system. R11695, no gene assigned. Included by getKEGGModelFromOrganism (using HMMs). Spontaneous reaction

Genes: g1277, g2636, g2312, g3648, g2083